One subsystem of AGORA2 Salmonella enterica subsp enterica serovar Enteritidis str 18569, a genome-scale metabolic model of Salmonella enterica subsp enterica serovar Enteritidis str 18569, version 2.01: 203 reactions and 68 genes (part 2 of 2).

reaction | equation | compartment | EC | gene rule | PMID
anteisoheptadecanoyl-phosphatidylserine decarboxylase | H+ + Phosphatidylserine (14-methyl-hexadecanoyl, anteiso-C17) -> CO2 + Phosphatidylethanolamine (14-methyl-hexadecanoyl, anteiso-C17) | cytosol | 4.1.1.65 | SEE18569_RS20225 | -
isotetradecanoyl-glycerol-3-phosphate O-acyltransferase | Glycerol 3-phosphate + H+ + fa1coa,Iso-C14:0 CoA Isotetradecanoyl-CoA -> 1-isotetradecanoyl-sn-glycerol 3-phosphate (12-methyl-tridecanoyl, iso-C14) + CoA | cytosol | 2.3.1.15 | (WP_001272784.1 or SEE18569_RS20795) or (SEE18569_RS03130 and SEE18569_RS09345) | -
isotetradecanoyl-1-acylglycerol-3-phosphate O-acyltransferase | 1-isotetradecanoyl-sn-glycerol 3-phosphate (12-methyl-tridecanoyl, iso-C14) + fa1coa,Iso-C14:0 CoA Isotetradecanoyl-CoA -> CoA + H+ + 1,2-diisotetradecanoyl-sn-glycerol 3-phosphate (12-methyl-tridecanoyl, iso-C14) | cytosol | 2.3.1.51 | SEE18569_RS03300 or WP_000965730.1 | -
isotetradecanoyl-phosphatidate cytidylyltransferase | CTP + H+ + 1,2-diisotetradecanoyl-sn-glycerol 3-phosphate (12-methyl-tridecanoyl, iso-C14) -> CDP-1,2-diisotetradecanoylglycerol (12-methyl-tridecanoyl, iso-C14) + Diphosphate | cytosol | 2.7.7.41 | WP_000922422.1 or SEE18569_RS17840 | -
isotetradecanoyl-CDPdiacylglycerolsn-glycerol-3-phosphate 3-phosphatidyltransferase | CDP-1,2-diisotetradecanoylglycerol (12-methyl-tridecanoyl, iso-C14) + Glycerol 3-phosphate -> CMP + H+ + Phosphatidylglycerophosphate (12-methyltridecanoyl, iso-C14) | cytosol | 2.7.8.5 | SEE18569_RS13490 or WP_001160192.1 | -
isotetradecanoyl-Phosphatidylglycerophosphate phosphohydrolase | H2O + Phosphatidylglycerophosphate (12-methyltridecanoyl, iso-C14) -> Phosphatidylglycerol (12-methyltridecanoyl, iso-C14) + phosphate | cytosol | 3.1.3.27 | (SEE18569_RS16925 or WP_000154063.1) or (WP_000948651.1 or SEE18569_RS12145) | -
isotetradecanoyl-CDPdiacylglycerol-serine O-phosphatidyltransferase | CDP-1,2-diisotetradecanoylglycerol (12-methyl-tridecanoyl, iso-C14) + L-serine -> CMP + H+ + Phosphatidylserine (12-methyl-tridecanoyl, iso-C14) | cytosol | 2.7.8.8 | SEE18569_RS05595 | -
isotetradecanoyl-phosphatidylserine decarboxylase | H+ + Phosphatidylserine (12-methyl-tridecanoyl, iso-C14) -> CO2 + Phosphatidylethanolamine (12-methyl-tridecanoyl, iso-C14) | cytosol | 4.1.1.65 | SEE18569_RS20225 | -
isopentadecanoyl-glycerol-3-phosphate O-acyltransferase | Glycerol 3-phosphate + H+ + fa3coa,Iso-C15:0 CoA Isopentadecanoyl-CoA -> 1-isopentadecanoyl-sn-glycerol 3-phosphate (13-methyl-tetradecanoyl, iso-C15) + CoA | cytosol | 2.3.1.15 | (WP_001272784.1 or SEE18569_RS20795) or (SEE18569_RS09345 and SEE18569_RS03130) | -
isopentadecanoyl-1-acylglycerol-3-phosphate O-acyltransferase | 1-isopentadecanoyl-sn-glycerol 3-phosphate (13-methyl-tetradecanoyl, iso-C15) + fa3coa,Iso-C15:0 CoA Isopentadecanoyl-CoA -> CoA + H+ + 1,2-diisopentadecanoyl-sn-glycerol 3-phosphate (13-methyl-tetradecanoyl, iso-C15) | cytosol | 2.3.1.51 | SEE18569_RS03300 or WP_000965730.1 | -
isopentadecanoyl-phosphatidate cytidylyltransferase | CTP + H+ + 1,2-diisopentadecanoyl-sn-glycerol 3-phosphate (13-methyl-tetradecanoyl, iso-C15) -> CDP-1,2-diisopentadecanoylglycerol (13-methyl-tetradecanoyl, iso-C15) + Diphosphate | cytosol | 2.7.7.41 | WP_000922422.1 or SEE18569_RS17840 | -
isopentadecanoyl-CDPdiacylglycerolsn-glycerol-3-phosphate 3-phosphatidyltransferase | CDP-1,2-diisopentadecanoylglycerol (13-methyl-tetradecanoyl, iso-C15) + Glycerol 3-phosphate -> CMP + H+ + Phosphatidylglycerophosphate (13-methyltetradecanoyl, iso-C15) | cytosol | 2.7.8.5 | SEE18569_RS13490 or WP_001160192.1 | -
isopentadecanoyl-Phosphatidylglycerophosphate phosphohydrolase | H2O + Phosphatidylglycerophosphate (13-methyltetradecanoyl, iso-C15) -> Phosphatidylglycerol (13-methyltetradecanoyl, iso-C15) + phosphate | cytosol | 3.1.3.27 | (WP_000154063.1 or SEE18569_RS16925) or (SEE18569_RS12145 or WP_000948651.1) | -
isopentadecanoyl-CDPdiacylglycerol-serine O-phosphatidyltransferase | CDP-1,2-diisopentadecanoylglycerol (13-methyl-tetradecanoyl, iso-C15) + L-serine -> CMP + H+ + Phosphatidylserine (13-methyl-tetradecanoyl, iso-C15) | cytosol | 2.7.8.8 | SEE18569_RS05595 | -
isopentadecanoyl-phosphatidylserine decarboxylase | H+ + Phosphatidylserine (13-methyl-tetradecanoyl, iso-C15) -> CO2 + Phosphatidylethanolamine (13-methyl-tetradecanoyl, iso-C15) | cytosol | 4.1.1.65 | SEE18569_RS20225 | -
isohexadecanoyl-glycerol-3-phosphate O-acyltransferase | Glycerol 3-phosphate + H+ + fa6coa,Iso-C16:0 CoA Isohexadecanoyl-CoA -> 1-isohexadecanoyl-sn-glycerol 3-phosphate (14-methyl-pentadecanoyl, iso-C16) + CoA | cytosol | 2.3.1.15 | (SEE18569_RS20795 or WP_001272784.1) or (SEE18569_RS09345 and SEE18569_RS03130) | -
isohexadecanoyl-1-acylglycerol-3-phosphate O-acyltransferase | 1-isohexadecanoyl-sn-glycerol 3-phosphate (14-methyl-pentadecanoyl, iso-C16) + fa6coa,Iso-C16:0 CoA Isohexadecanoyl-CoA -> CoA + H+ + 1,2-diisohexadecanoyl-sn-glycerol 3-phosphate (14-methyl-pentadecanoyl, iso-C16) | cytosol | 2.3.1.51 | WP_000965730.1 or SEE18569_RS03300 | -
isohexadecanoyl-phosphatidate cytidylyltransferase | CTP + H+ + 1,2-diisohexadecanoyl-sn-glycerol 3-phosphate (14-methyl-pentadecanoyl, iso-C16) -> CDP-1,2-diisohexadecanoylglycerol (14-methyl-pentadecanoyl, iso-C16) + Diphosphate | cytosol | 2.7.7.41 | WP_000922422.1 or SEE18569_RS17840 | -
isohexadecanoyl-CDPdiacylglycerolsn-glycerol-3-phosphate 3-phosphatidyltransferase | CDP-1,2-diisohexadecanoylglycerol (14-methyl-pentadecanoyl, iso-C16) + Glycerol 3-phosphate -> CMP + H+ + Phosphatidylglycerophosphate (14-methylpentadecanoyl, iso-C16) | cytosol | 2.7.8.5 | WP_001160192.1 or SEE18569_RS13490 | -
isohexadecanoyl-Phosphatidylglycerophosphate phosphohydrolase | H2O + Phosphatidylglycerophosphate (14-methylpentadecanoyl, iso-C16) -> Phosphatidylglycerol (14-methylpentadecanoyl, iso-C16) + phosphate | cytosol | 3.1.3.27 | (SEE18569_RS16925 or WP_000154063.1) or (WP_000948651.1 or SEE18569_RS12145) | -
isohexadecanoyl-CDPdiacylglycerol-serine O-phosphatidyltransferase | CDP-1,2-diisohexadecanoylglycerol (14-methyl-pentadecanoyl, iso-C16) + L-serine -> CMP + H+ + Phosphatidylserine (14-methyl-pentadecanoyl, iso-C16) | cytosol | 2.7.8.8 | SEE18569_RS05595 | -
isohexadecanoyl-phosphatidylserine decarboxylase | H+ + Phosphatidylserine (14-methyl-pentadecanoyl, iso-C16) -> CO2 + Phosphatidylethanolamine (14-methyl-pentadecanoyl, iso-C16) | cytosol | 4.1.1.65 | SEE18569_RS20225 | -
isoheptadecanoyl-glycerol-3-phosphate O-acyltransferase | Glycerol 3-phosphate + fa11coa, Iso-C17:0 CoA Isoheptadecanoyl-CoA -> 1-isoheptadecanoyl-sn-glycerol 3-phosphate (15-methyl-hexadecanoyl, iso-C17) + CoA | cytosol | 2.3.1.15 | (WP_001272784.1 or SEE18569_RS20795) or (SEE18569_RS09345 and SEE18569_RS03130) | -
isoheptadecanoyl-1-acylglycerol-3-phosphate O-acyltransferase | 1-isoheptadecanoyl-sn-glycerol 3-phosphate (15-methyl-hexadecanoyl, iso-C17) + fa11coa, Iso-C17:0 CoA Isoheptadecanoyl-CoA -> CoA + 1,2-diisoheptadecanoyl-sn-glycerol 3-phosphate (15-methyl-hexadecanoyl, iso-C17) | cytosol | 2.3.1.51 | WP_000965730.1 or SEE18569_RS03300 | -
isoheptadecanoyl-phosphatidate cytidylyltransferase | CTP + H+ + 1,2-diisoheptadecanoyl-sn-glycerol 3-phosphate (15-methyl-hexadecanoyl, iso-C17) -> CDP-1,2-diisoheptadecanoylglycerol (15-methyl-hexadecanoyl, iso-C17) + Diphosphate | cytosol | 2.7.7.41 | WP_000922422.1 or SEE18569_RS17840 | -
isoheptadecanoyl-CDPdiacylglycerolsn-glycerol-3-phosphate 3-phosphatidyltransferase | CDP-1,2-diisoheptadecanoylglycerol (15-methyl-hexadecanoyl, iso-C17) + Glycerol 3-phosphate -> CMP + H+ + Phosphatidylglycerophosphate (15-methyl-hexadecanoyl, iso-C17) | cytosol | 2.7.8.5 | SEE18569_RS13490 or WP_001160192.1 | -
isoheptadecanoyl-Phosphatidylglycerophosphate phosphohydrolase | H2O + Phosphatidylglycerophosphate (15-methyl-hexadecanoyl, iso-C17) -> Phosphatidylglycerol (15-methyl-hexadecanoyl, iso-C17) + phosphate | cytosol | 3.1.3.27 | (WP_000154063.1 or SEE18569_RS16925) or (SEE18569_RS12145 or WP_000948651.1) | -
isoheptadecanoyl-CDPdiacylglycerol-serine O-phosphatidyltransferase | CDP-1,2-diisoheptadecanoylglycerol (15-methyl-hexadecanoyl, iso-C17) + L-serine -> CMP + H+ + Phosphatidylserine (15-methyl-hexadecanoyl, iso-C17) | cytosol | 2.7.8.8 | SEE18569_RS05595 | -
isoheptadecanoyl-phosphatidylserine decarboxylase | H+ + Phosphatidylserine (15-methyl-hexadecanoyl, iso-C17) -> CO2 + Phosphatidylethanolamine (15-methyl-hexadecanoyl, iso-C17) | cytosol | 4.1.1.65 | SEE18569_RS20225 | -
Glycerol-3-Phosphate Dehydrogenase (NAD) | Glycerol 3-phosphate + NAD+ <-> Dihydroxyacetone phosphate + H+ + NADH | cytosol | 1.1.1.94 | SEE18569_RS00660 or SEE18569_RS00660 | -
Alkaline Phosphatase | Dihydroxyacetone phosphate + H2O -> glycerone + phosphate | cytosol | 3.1.3.1 | WP_000985570.1 or WP_000217902.1 | -
Acyl-CoA:glycerone-phosphate O-acyltransferase | Acyl coenzyme A + Dihydroxyacetone phosphate <-> 1-acylglycerone 3-phosphate(2-) + CoA + H+ | cytosol | - | WP_001122767.1 or SEE18569_RS20975 | -
glycerol-3-phosphate dehydrogenase (NADP) | Glycerol 3-phosphate + NADP+ -> Dihydroxyacetone phosphate + H+ + NADPH | cytosol | 1.1.1.94 | SEE18569_RS00660 or SEE18569_RS00660 | -
glycerol-3-phosphate dehydrogenase (ubiquinone-8) | Glycerol 3-phosphate + Ubiquinone-8 -> Dihydroxyacetone phosphate + Ubiquinol-8 | cytosol | 1.1.99.5 | WP_000448179.1 | -
glycerol-3-phosphate dehydrogenase (menaquinone-8) | Glycerol 3-phosphate + Menaquinone 8 -> Dihydroxyacetone phosphate + Menaquinol 8 | cytosol | 1.1.99.5 | SEE18569_RS01550 or ((SEE18569_RS07205 or WP_000667146.1) and SEE18569_RS07210) | -
glycerol-3-phosphate dehydrogenase (demethylmenaquinone-8) | 2-Demethylmenaquinone 8 + Glycerol 3-phosphate -> 2-Demethylmenaquinol 8 + Dihydroxyacetone phosphate | cytosol | 1.1.99.5 | SEE18569_RS01550 or (SEE18569_RS07210 and (SEE18569_RS07205 or WP_000667146.1)) | -
glycerol 3 phosphate dehydrogenase FAD irreversible | FAD + Glycerol 3-phosphate -> Dihydroxyacetone phosphate + FADH2 | cytosol | - | (WP_000667146.1 or SEE18569_RS07205) or SEE18569_RS01550 or SEE18569_RS07210 or WP_000448179.1 | -
Phosphatidylserine syntase (n-C14:0) | CDP-1,2-ditetradecanoylglycerol + L-serine -> CMP + H+ + phosphatidylserine (ditetradecanoyl, n-C14:0) | cytosol | 2.7.8.8 | SEE18569_RS05595 | -
Phosphatidylserine decarboxylase (n-C14:0) | H+ + phosphatidylserine (ditetradecanoyl, n-C14:0) -> CO2 + phosphatidylethanolamine (ditetradecanoyl, n-C14:0) | cytosol | 4.1.1.65 | SEE18569_RS20225 | -
N-Acyl-L-amino-acid amidohydrolase | N-Acyl-L-amino acid + H2O <-> R total + H+ + L-2-Amino acid | cytosol | - | WP_001277825.1 | -
6-carboxyhexanoate-CoA ligase | ATP + CoA + Pimelate -> AMP + Pimeloyl-CoA + Diphosphate | cytosol | 6.2.1.14 | - | -
diacylglycerol kinase (n-C12:0) | 1,2-Diacyl-sn-glycerol (didodecanoyl, n-C12:0) + ATP -> ADP + H+ + 1,2-didodecanoyl-sn-glycerol 3-phosphate | cytosol | 2.7.1.107 | SEE18569_RS20790 or WP_000002900.1 | -
diacylglycerol kinase (n-C14:0) | 1,2-Diacyl-sn-glycerol (ditetradecanoyl, n-C14:0) + ATP -> ADP + H+ + 1,2-ditetradecanoyl-sn-glycerol 3-phosphate | cytosol | 2.7.1.107 | SEE18569_RS20790 or WP_000002900.1 | -
diacylglycerol kinase (n-C14:1) | 1,2-Diacyl-sn-glycerol (ditetradec-7-enoyl, n-C14:1) + ATP -> ADP + H+ + 1,2-ditetradec-7-enoyl-sn-glycerol 3-phosphate | cytosol | 2.7.1.107 | WP_000002900.1 or SEE18569_RS20790 | -
diacylglycerol kinase (n-C16:0) | 1,2-Diacyl-sn-glycerol (dihexadecanoyl, n-C16:0) + ATP -> ADP + H+ + 1,2-dihexadecanoyl-sn-glycerol 3-phosphate | cytosol | 2.7.1.107 | SEE18569_RS20790 or WP_000002900.1 | -
diacylglycerol kinase (n-C16:1) | 1,2-Diacyl-sn-glycerol (dihexadec-9-enoyl, n-C16:1) + ATP -> ADP + H+ + 1,2-dihexadec-9-enoyl-sn-glycerol 3-phosphate | cytosol | 2.7.1.107 | WP_000002900.1 or SEE18569_RS20790 | -
diacylglycerol kinase (n-C18:0) | 1,2-Diacyl-sn-glycerol (dioctadecanoyl, n-C18:0) + ATP -> ADP + H+ + 1,2-dioctadecanoyl-sn-glycerol 3-phosphate | cytosol | 2.7.1.107 | SEE18569_RS20790 or WP_000002900.1 | -
diacylglycerol kinase (n-C18:1) | 1,2-Diacyl-sn-glycerol (dioctadec-11-enoyl, n-C18:1) + ATP -> ADP + H+ + 1,2-dioctadec-11-enoyl-sn-glycerol 3-phosphate | cytosol | 2.7.1.107 | SEE18569_RS20790 or WP_000002900.1 | -
Ethanolamine-Phosphate Cytidylyltransferase | (2-Aminoethyl)phosphonate + CTP + H+ -> CMP-2-aminoethylphosphonate + Diphosphate | cytosol | 2.7.7.14 | SEE18569_RS15850 | -
Glycerophosphodiester Phosphodiesterase (Glycerophosphocholine) | sn-Glycero-3-phosphocholine + H2O -> Choline + Glycerol 3-phosphate + H+ | cytosol | 3.1.4.2, 3.1.4.46 | (WP_000073555.1 or WP_000858952.1 or SEE18569_RS01420) or SEE18569_RS07220 | -
Choline dehydrogenase (NADP) | Choline + NADP+ <-> betaine aldehyde + H+ + NADPH | cytosol | - | WP_000864924.1 or WP_000152558.1 or SEE18569_RS11280 or SEE18569_RS19620 or SEE18569_RS12335 or WP_000645184.1 | -
Phosphatidylcholine:Sterol O-Acyltransferase | cholesterol + Phosphatidylcholine -> lysophosphatidylcholine + cholesterol ester | cytosol | 2.3.1.43 | SEE18569_RS15155 or WP_000118943.1 | -
Lysolecithin 2,3-acylmutase | 2-Acyl-Sn-Glycero-3-Phosphocholine <-> lysophosphatidylcholine | cytosol | - | SEE18569_RS02720 or WP_000071169.1 | -
anteisoheptadecanoyl-Diacylglycerol kinase | 1,2-Dianteisoheptadecanoyl-sn-glycerol + ATP -> ADP + H+ + 1,2-dianteisoheptadecanoyl-sn-glycerol 3-phosphate (14-methyl-hexadecanoyl, anteiso-C17) | cytosol | 2.7.1.107 | WP_000002900.1 or SEE18569_RS20790 | -
anteisopentadecanoyl-Diacylglycerol kinase | 1,2-Dianteisopentadecanoyl-sn-glycerol + ATP -> ADP + H+ + 1,2-dianteisopentadecanoyl-sn-glycerol 3-phosphate (12-methyl-tetradecanoyl, anteiso-C15) | cytosol | 2.7.1.107 | SEE18569_RS20790 or WP_000002900.1 | -
isoheptadecanoyl-Diacylglycerol kinase | 1,2-Diisoheptadecanoyl-sn-glycerol + ATP -> ADP + H+ + 1,2-diisoheptadecanoyl-sn-glycerol 3-phosphate (15-methyl-hexadecanoyl, iso-C17) | cytosol | 2.7.1.107 | SEE18569_RS20790 or WP_000002900.1 | -
isohexadecanoyl-Diacylglycerol kinase | 1,2-Diisohexadecanoyl-sn-glycerol + ATP -> ADP + H+ + 1,2-diisohexadecanoyl-sn-glycerol 3-phosphate (14-methyl-pentadecanoyl, iso-C16) | cytosol | 2.7.1.107 | SEE18569_RS20790 or WP_000002900.1 | -
isopentadecanoyl-Diacylglycerol kinase | 1,2-Diisopentadecanoyl-sn-glycerol + ATP -> ADP + H+ + 1,2-diisopentadecanoyl-sn-glycerol 3-phosphate (13-methyl-tetradecanoyl, iso-C15) | cytosol | 2.7.1.107 | SEE18569_RS20790 or WP_000002900.1 | -
isotetradecanoyl-Diacylglycerol kinase | 1,2-Diisotetradecanoyl-sn-glycerol + ATP -> ADP + H+ + 1,2-diisotetradecanoyl-sn-glycerol 3-phosphate (12-methyl-tridecanoyl, iso-C14) | cytosol | 2.7.1.107 | SEE18569_RS20790 or WP_000002900.1 | -
Lysophospholipase L1 (2-acylglycerophosphoethanolamine, n-C12:0) | 1-Acyl-sn-glycero-3-phosphoethanolamine (n-C12:0) + H2O -> laurate + sn-Glycero-3-phosphoethanolamine + H+ | cytosol | 3.1.1.5 | WP_000487682.1 or SEE18569_RS22100 | -
Glycerophosphodiester phosphodiesterase (Glycerophosphoethanolamine) | sn-Glycero-3-phosphoethanolamine + H2O -> Ethanolamine + Glycerol 3-phosphate + H+ | cytosol | 3.1.4.46 | (SEE18569_RS01420 or WP_000073555.1 or WP_000858952.1) or SEE18569_RS07220 | -
Lysophospholipase L1 (2-acylglycerophosphoethanolamine, n-C14:0) | 1-Acyl-sn-glycero-3-phosphoethanolamine (n-C14:0) + H2O -> sn-Glycero-3-phosphoethanolamine + H+ + tetradecanoate (n-C14:0) | cytosol | 3.1.1.5 | SEE18569_RS22100 or WP_000487682.1 | -
Lysophospholipase L1 (2-acylglycerophosphoethanolamine, n-C14:1) | 1-Acyl-sn-glycero-3-phosphoethanolamine (n-C14:1) + H2O -> sn-Glycero-3-phosphoethanolamine + H+ + tetradecenoate (n-C14:1) | cytosol | 3.1.1.5 | SEE18569_RS22100 or WP_000487682.1 | -
Lysophospholipase L1 (2-acylglycerophosphoethanolamine, n-C16:0) | 1-Acyl-sn-glycero-3-phosphoethanolamine (n-C16:0) + H2O -> sn-Glycero-3-phosphoethanolamine + H+ + Hexadecanoate (n-C16:0) | cytosol | 3.1.1.5 | WP_000487682.1 or SEE18569_RS22100 | -
Lysophospholipase L1 (2-acylglycerophosphoethanolamine, n-C16:1) | 1-Acyl-sn-glycero-3-phosphoethanolamine (n-C16:1) + H2O -> sn-Glycero-3-phosphoethanolamine + H+ + Hexadecenoate (n-C16:1) | cytosol | 3.1.1.5 | SEE18569_RS22100 or WP_000487682.1 | -
Lysophospholipase L1 (2-acylglycerophosphoethanolamine, n-C18:0) | 1-Acyl-sn-glycero-3-phosphoethanolamine (n-C18:0) + H2O -> sn-Glycero-3-phosphoethanolamine + H+ + octadecanoate (n-C18:0) | cytosol | 3.1.1.5 | SEE18569_RS22100 or WP_000487682.1 | -
Lysophospholipase L1 (2-acylglycerophosphoethanolamine, n-C18:1) | 1-Acyl-sn-glycero-3-phosphoethanolamine (n-C18:1) + H2O -> sn-Glycero-3-phosphoethanolamine + H+ + octadecenoate (n-C18:1) | cytosol | 3.1.1.5 | WP_000487682.1 or SEE18569_RS22100 | -
Lysophospholipase L1 (2-acylglycerophosphoglycerol, n-C12:0) | 1-Acyl-sn-glycero-3-phosphoglycerol (n-C12:0) + H2O -> laurate + Glycerophosphoglycerol + H+ | cytosol | 3.1.1.5 | SEE18569_RS22100 or WP_000487682.1 | -
Glycerophosphodiester phosphodiesterase (Glycerophosphoglycerol) | Glycerophosphoglycerol + H2O -> Glycerol 3-phosphate + Glycerol + H+ | cytosol | 3.1.4.46 | (WP_000073555.1 or WP_000858952.1 or SEE18569_RS01420) or SEE18569_RS07220 | -
Lysophospholipase L1 (2-acylglycerophosphoglycerol, n-C14:0) | 1-Acyl-sn-glycero-3-phosphoglycerol (n-C14:0) + H2O -> Glycerophosphoglycerol + H+ + tetradecanoate (n-C14:0) | cytosol | 3.1.1.5 | SEE18569_RS22100 or WP_000487682.1 | -
Lysophospholipase L1 (2-acylglycerophosphoglycerol, n-C14:1) | 1-Acyl-sn-glycero-3-phosphoglycerol (n-C14:1) + H2O -> Glycerophosphoglycerol + H+ + tetradecenoate (n-C14:1) | cytosol | 3.1.1.5 | SEE18569_RS22100 or WP_000487682.1 | -
Lysophospholipase L1 (2-acylglycerophosphoglycerol, n-C16:0) | 1-Acyl-sn-glycero-3-phosphoglycerol (n-C16:0) + H2O -> Glycerophosphoglycerol + H+ + Hexadecanoate (n-C16:0) | cytosol | 3.1.1.5 | SEE18569_RS22100 or WP_000487682.1 | -
Lysophospholipase L1 (2-acylglycerophosphoglycerol, n-C16:1) | 1-Acyl-sn-glycero-3-phosphoglycerol (n-C16:1) + H2O -> Glycerophosphoglycerol + H+ + Hexadecenoate (n-C16:1) | cytosol | 3.1.1.5 | WP_000487682.1 or SEE18569_RS22100 | -
Lysophospholipase L1 (2-acylglycerophosphoglycerol, n-C18:0) | 1-Acyl-sn-glycero-3-phosphoglycerol (n-C18:0) + H2O -> Glycerophosphoglycerol + H+ + octadecanoate (n-C18:0) | cytosol | 3.1.1.5 | WP_000487682.1 or SEE18569_RS22100 | -
Lysophospholipase L1 (2-acylglycerophosphoglycerol, n-C18:1) | 1-Acyl-sn-glycero-3-phosphoglycerol (n-C18:1) + H2O -> Glycerophosphoglycerol + H+ + octadecenoate (n-C18:1) | cytosol | 3.1.1.5 | SEE18569_RS22100 or WP_000487682.1 | -
Lysophospholipase L2 (2-acylglycerophosphotidate, n-C12:0) | 2-dodecanoyl-sn-glycerol 3-phosphate + H2O -> laurate + Glycerol 3-phosphate + 2 H+ | cytosol | 3.1.1.5 | SEE18569_RS22100 or WP_000487682.1 | -
Lysophospholipase L2 (2-acylglycerophosphotidate, n-C14:0) | 2-tetradecanoyl-sn-glycerol 3-phosphate + H2O -> Glycerol 3-phosphate + 2 H+ + tetradecanoate (n-C14:0) | cytosol | 3.1.1.5 | SEE18569_RS22100 or WP_000487682.1 | -
Lysophospholipase L2 (2-acylglycerophosphotidate, n-C14:1) | 2-tetradec-7-enoyl-sn-glycerol 3-phosphate + H2O -> Glycerol 3-phosphate + 2 H+ + tetradecenoate (n-C14:1) | cytosol | 3.1.1.5 | SEE18569_RS22100 or WP_000487682.1 | -
Lysophospholipase L2 (2-acylglycerophosphotidate, n-C16:0) | 2-hexadecanoyl-sn-glycerol 3-phosphate + H2O -> Glycerol 3-phosphate + 2 H+ + Hexadecanoate (n-C16:0) | cytosol | 3.1.1.5 | SEE18569_RS22100 or WP_000487682.1 | -
Lysophospholipase L2 (2-acylglycerophosphotidate, n-C16:1) | 2-hexadec-9-enoyl-sn-glycerol 3-phosphate + H2O -> Glycerol 3-phosphate + 2 H+ + Hexadecenoate (n-C16:1) | cytosol | 3.1.1.5 | SEE18569_RS22100 or WP_000487682.1 | -
Lysophospholipase L2 (2-acylglycerophosphotidate, n-C18:0) | 2-octadecanoyl-sn-glycerol 3-phosphate + H2O -> Glycerol 3-phosphate + 2 H+ + octadecanoate (n-C18:0) | cytosol | 3.1.1.5 | SEE18569_RS22100 or WP_000487682.1 | -
Lysophospholipase L2 (2-acylglycerophosphotidate, n-C18:1) | 2-octadec-11-enoyl-sn-glycerol 3-phosphate + H2O -> Glycerol 3-phosphate + 2 H+ + octadecenoate (n-C18:1) | cytosol | 3.1.1.5 | SEE18569_RS22100 or WP_000487682.1 | -
Lysophospholipase L2 (2-acylglycerophosphoethanolamine, n-C12:0) | 2-Acyl-sn-glycero-3-phosphoethanolamine (n-C12:0) + H2O -> laurate + sn-Glycero-3-phosphoethanolamine + H+ | cytosol | 3.1.1.5 | SEE18569_RS22100 or WP_000487682.1 | -
Lysophospholipase L2 (2-acylglycerophosphoethanolamine, n-C14:0) | 2-Acyl-sn-glycero-3-phosphoethanolamine (n-C14:0) + H2O -> sn-Glycero-3-phosphoethanolamine + H+ + tetradecanoate (n-C14:0) | cytosol | 3.1.1.5 | WP_000487682.1 or SEE18569_RS22100 | -
Lysophospholipase L2 (2-acylglycerophosphoethanolamine, n-C14:1) | 2-Acyl-sn-glycero-3-phosphoethanolamine (n-C14:1) + H2O -> sn-Glycero-3-phosphoethanolamine + H+ + tetradecenoate (n-C14:1) | cytosol | 3.1.1.5 | SEE18569_RS22100 or WP_000487682.1 | -
Lysophospholipase L2 (2-acylglycerophosphoethanolamine, n-C16:0) | 2-Acyl-sn-glycero-3-phosphoethanolamine (n-C16:0) + H2O -> sn-Glycero-3-phosphoethanolamine + H+ + Hexadecanoate (n-C16:0) | cytosol | 3.1.1.5 | WP_000487682.1 or SEE18569_RS22100 | -
Lysophospholipase L2 (2-acylglycerophosphoethanolamine, n-C16:1) | 2-Acyl-sn-glycero-3-phosphoethanolamine (n-C16:1) + H2O -> sn-Glycero-3-phosphoethanolamine + H+ + Hexadecenoate (n-C16:1) | cytosol | 3.1.1.5 | WP_000487682.1 or SEE18569_RS22100 | -
Lysophospholipase L2 (2-acylglycerophosphoethanolamine, n-C18:0) | 2-Acyl-sn-glycero-3-phosphoethanolamine (n-C18:0) + H2O -> sn-Glycero-3-phosphoethanolamine + H+ + octadecanoate (n-C18:0) | cytosol | 3.1.1.5 | SEE18569_RS22100 or WP_000487682.1 | -
Lysophospholipase L2 (2-acylglycerophosphoethanolamine, n-C18:1) | 2-Acyl-sn-glycero-3-phosphoethanolamine (n-C18:1) + H2O -> sn-Glycero-3-phosphoethanolamine + H+ + octadecenoate (n-C18:1) | cytosol | 3.1.1.5 | SEE18569_RS22100 or WP_000487682.1 | -
Lysophospholipase L2 (2-acylglycerophosphoglycerol, n-C12:0) | 2-Acyl-sn-glycero-3-phosphoglycerol (n-C12:0) + H2O -> laurate + Glycerophosphoglycerol + H+ | cytosol | 3.1.1.5 | WP_000487682.1 or SEE18569_RS22100 | -
Lysophospholipase L2 (2-acylglycerophosphoglycerol, n-C14:0) | 2-Acyl-sn-glycero-3-phosphoglycerol (n-C14:0) + H2O -> Glycerophosphoglycerol + H+ + tetradecanoate (n-C14:0) | cytosol | 3.1.1.5 | WP_000487682.1 or SEE18569_RS22100 | -
Lysophospholipase L2 (2-acylglycerophosphoglycerol, n-C14:1) | 2-Acyl-sn-glycero-3-phosphoglycerol (n-C14:1) + H2O -> Glycerophosphoglycerol + H+ + tetradecenoate (n-C14:1) | cytosol | 3.1.1.5 | SEE18569_RS22100 or WP_000487682.1 | -
Lysophospholipase L2 (2-acylglycerophosphoglycerol, n-C16:0) | 2-Acyl-sn-glycero-3-phosphoglycerol (n-C16:0) + H2O -> Glycerophosphoglycerol + H+ + Hexadecanoate (n-C16:0) | cytosol | 3.1.1.5 | WP_000487682.1 or SEE18569_RS22100 | -
Lysophospholipase L2 (2-acylglycerophosphoglycerol, n-C16:1) | 2-Acyl-sn-glycero-3-phosphoglycerol (n-C16:1) + H2O -> Glycerophosphoglycerol + H+ + Hexadecenoate (n-C16:1) | cytosol | 3.1.1.5 | WP_000487682.1 or SEE18569_RS22100 | -
Lysophospholipase L2 (2-acylglycerophosphoglycerol, n-C18:0) | 2-Acyl-sn-glycero-3-phosphoglycerol (n-C18:0) + H2O -> Glycerophosphoglycerol + H+ + octadecanoate (n-C18:0) | cytosol | 3.1.1.5 | SEE18569_RS22100 or WP_000487682.1 | -
Lysophospholipase L2 (2-acylglycerophosphoglycerol, n-C18:1) | 2-Acyl-sn-glycero-3-phosphoglycerol (n-C18:1) + H2O -> Glycerophosphoglycerol + H+ + octadecenoate (n-C18:1) | cytosol | 3.1.1.5 | WP_000487682.1 or SEE18569_RS22100 | -
Serine-phosphoethanolamine ethanolaminephosphohydrolase | H2O + Serine phosphoethanolamine <-> O-phosphonatoethanaminium(1-) + H+ + L-serine | cytosol | - | SEE18569_RS03250 | -
Phosphoethanolamine Cytidyltransferase | CTP + O-phosphonatoethanaminium(1-) + H+ -> CDP-ethanolamine(1-) + Diphosphate | cytosol | 2.7.7.14 | SEE18569_RS15850 | -
Alkyl Acylglycerol Phosphoethanolamine Transferase | 1-alkyl 2-acylglycerol + CDP-ethanolamine(1-) + H+ -> 1-alkyl 2-acylglycerol 3-phosphoethanolamine + CMP + H2O | cytosol | - | WP_000964141.1 or SEE18569_RS18345 | -
S-Adenosyl-L-Methionine:Ethanolamine-Phosphate N-Methyltransferase | S-Adenosyl-L-methionine + O-phosphonatoethanaminium(1-) <-> N-methylethanolaminium phosphate(1-) + S-Adenosyl-L-homocysteine + H+ | cytosol | 2.1.1.103 | WP_000138962.1 | -
CTP:N-methylethanolamine-phosphate cytidylyltransferase | N-methylethanolaminium phosphate(1-) + CTP + H+ <-> CDP-N-methylethanolamine + Diphosphate | cytosol | - | SEE18569_RS04565 or WP_000741653.1 | -

Subsystem: Glycerophospholipid metabolism